1262748.0 (lanl/friendlyNets): Arginine and proline metabolism
Organism: Bacteroides sp. CAG:709
10 reactions and 6 genes.
The model file names no subsystems; reactions are grouped by the subsystem or pathway that their identifiers have in BiGG, VMH, KEGG or MetaCyc, so a group may be only a fragment of its pathway.

1. 4-Guanidinobutanamide amidohydrolase (rxn02275_c0), EC 3.5.1.4
   4-Guanidinobutanamide + H2O → 4-Guanidinobutanoate + NH3  (cytosol)
   Genes: CDA94178.1

2. L-arginine carboxy-lyase (agmatine-forming) (rxn00405_c0), EC 4.1.1.19
   L-Arginine + H+ → Agmatine + CO2  (cytosol)
   Genes: CDA94502.1

3. Agmatine iminohydrolase (rxn01029_c0), EC 3.5.3.12
   H2O + Agmatine → NH3 + N-Carbamoylputrescine  (cytosol)
   Genes: CDA94182.1

4. N-Carbamoylputrescine amidohydrolase (rxn00853_c0), EC 3.5.1.53
   N-Carbamoylputrescine + H2O + 2 H+ → Putrescine + CO2 + NH3  (cytosol)
   Genes: CDA94178.1

5. N2-Acetyl-L-ornithine amidohydrolase (rxn00469_c0), EC 3.5.1.14, 3.5.1.16
   N-Acetylornithine + H2O ⇌ Acetate + Ornithine  (cytosol)
   Genes: CDA96218.1 or CDA96814.1

6. N-acetyl-L-citrulline amidohydrolase (rxn15972_c0), EC 3.5.1.16
   N-Acetyl-L-citrulline + H2O ⇌ Citrulline + Acetate  (cytosol)
   Genes: CDA96814.1 or CDA96218.1

7. 4-Aminobutyraldehyde:NAD+ oxidoreductase (rxn01459_c0), EC 1.2.1.3
   4-Aminobutanal + H2O + NADP → GABA + NADPH + 2 H+  (cytosol)
   Genes: CDA93757.1

8. 4-aminobutanal:NAD+ 1-oxidoreductase (rxn01851_c0), EC 1.2.1.-, 1.2.1.19, 1.2.1.3
   H2O + NAD + 4-Aminobutanal → NADH + 2 H+ + GABA  (cytosol)
   Genes: CDA93757.1

9. L-glutamate 5-semialdehyde dehydratase (spontaneous) (rxn02374_c0)
   L-Glutamate5-semialdehyde → 1-Pyrroline-5-carboxylate + H2O + H+  (cytosol)

10. L-Proline:NAD+ 5-oxidoreductase (rxn00929_c0), EC 1.5.1.2
   NADH + 2 H+ + 1-Pyrroline-5-carboxylate → NAD + L-Proline  (cytosol)

Genes: CDA94178.1, CDA94502.1, CDA96218.1, CDA96814.1, CDA93757.1, CDA94182.1